BbigeminaBOND (maureencarey/paradigm): Reactions with no subsystem (part 1 of 2)
Organism: an organism or community that the file does not name
178 reactions and 49 genes.

- Glutaredoxin (oxidized) + 2 Reduced glutathione -> Glutaredoxin (reduced) + Oxidized glutathione in the cytosol. Glutaredoxin reductase (EC 1.8.4.2), encoded by BBBOND_0204220-t26_1-p1.
- Ceramide 1 Sphinganinen C240 + H+ + Nicotinamide adenine dinucleotide phosphate - reduced + O2 -> Ceramide 2 Phytosphingosinen C240 + H2O + Nicotinamide adenine dinucleotide phosphate in the cytosol. Ceramide 1 hydroxylase  24C, encoded by BBBOND_0405980-t26_1-p1.
- 4-Methyl-2-oxopentanoate + H+ + Lipoamide -> S-(3-Methylbutanoyl)-dihydrolipoamide + CO2 in the cytosol. 4-Methyl-2-oxopentanoate:lipoamide oxidoreductase(decarboxylating and acceptor-2-methylpropanoylating) (EC 1.2.4.4), encoded by BBBOND_0105560-t26_1-p1.
- Flavodoxin (oxidized) - obsolete + H+ + Nicotinamide adenine dinucleotide phosphate - reduced -> Flavodoxin (reduced) - obsolete + Nicotinamide adenine dinucleotide phosphate in the cytosol. Flavodoxin reductase (NADPH) (EC 1.19.1.1), encoded by BBBOND_0300780-t26_1-p1.
- Ceramide 1 Sphinganinen C260 + H+ + Nicotinamide adenine dinucleotide phosphate - reduced + O2 -> Ceramide 2 Phytosphingosinen C260 + H2O + Nicotinamide adenine dinucleotide phosphate in the cytosol. Ceramide 1 hydroxylase  26C, encoded by BBBOND_0405980-t26_1-p1.
- 0.04 Phosphatidylglycerol (Saureus) -> 0.02 Cardiolipin (Saureus) + Glycerol in the cytosol. Cardiolipin Synthase (Saureus), encoded by BBBOND_0201990-t26_1-p1.
- Fused thiol:disulfide interchange protein (oxidized) + Reduced thioredoxin -> Fused thiol:disulfide interchange protein (reduced) + Oxidized thioredoxin in the cytosol. DsbD reductase, encoded by BBBOND_0106620-t26_1-p1 or BBBOND_0203880-t26_1-p1.
- H+ + Nicotinamide adenine dinucleotide - reduced + Ubiquinone 6 -> Nicotinamide adenine dinucleotide + Ubiquinol 6 in the cytosol. NADH dehydrogenase  mitochondrial, encoded by BBBOND_0401840-t26_1-p1 or BBBOND_0405290-t26_1-p1.
- Apocytochrome c + Protoheme C34H30FeN4O4 -> Cytochrome c in the cytosol. Heme c ligase (mitochondria), encoded by BBBOND_0106360-t26_1-p1 or BBBOND_0211280-t26_1-p1.
- Butyryl-ACP (n-C4:0ACP) + Malonyl-[acyl-carrier protein] -> 3-Oxohexanoyl-[acyl-carrier protein] + Acyl carrier protein + CO2 in the cytosol. 3-oxoacyl-[acyl-carrier-protein] synthase (n-C6:0), encoded by BBBOND_0401840-t26_1-p1.
- Acyl carrier protein + ATP + Octadecenoate (n-C18:1) -> AMP + H+ + Cis-octadec-11-enoyl-[acyl-carrier protein] (n-C18:1) + Diphosphate in the cytosol. Long-chain-fatty-acid-[acyl-carrier-protein] ligase (18:1(11Z)), encoded by BBBOND_0101870-t26_1-p1 and BBBOND_0401840-t26_1-p1.
- 1-octadec-9-enoyl-sn-glycerol 3-phosphate + Cis-octadec-11-enoyl-[acyl-carrier protein] (n-C18:1) -> Acyl carrier protein + 1-(9Z)-octadecenoyl,2-(11Z)-octadecenoyl-sn-glycerol 3-phosphate in the cytosol. 1-octadec-9-enoyl-sn-glycerol 3-phosphateO-acyltransferase ((11Z)-C18:1) (ACP substrate), encoded by BBBOND_0401840-t26_1-p1.
- Acyl carrier protein + ATP + Octadecanoate (n-C18:0) -> AMP + H+ + Octadecanoyl-ACP (n-C18:0ACP) + Diphosphate in the cytosol. Long-chain-fatty-acid-[acyl-carrier-protein] ligase (18:0), encoded by BBBOND_0101870-t26_1-p1 and BBBOND_0401840-t26_1-p1.
- Oxidized ferredoxin + 4 Nicotinamide adenine dinucleotide phosphate - reduced + O2 + Octadecanoyl-ACP (n-C18:0ACP) -> Reduced ferredoxin + 2 H2O + 4 Nicotinamide adenine dinucleotide phosphate + Cis-octadec-9-enoyl-[acyl-carrier protein] ((9Z)-n-C18:1) in the cytosol. Stearoyl-[acyl-carrier-protein] delta9-desaturase ((9Z)-n-C18:1), encoded by (BBBOND_0105210-t26_1-p1 and BBBOND_0401840-t26_1-p1) or BBBOND_0401840-t26_1-p1.
- 6 Reduced ferredoxin + Nitrite -> 6 Oxidized ferredoxin + 2 H2O + 4 H+ + Ammonium in the cytosol. Ammonia:ferredoxin oxidoreductase, encoded by BBBOND_0105210-t26_1-p1.
- Digalactosyldiacylglycerol (1-(9Z,12Z)-octadecadienoyl,2-(7Z,10Z)-hexadecadienoyl, 18:2(9Z,12Z)/16:2(7Z,10Z)) + Oxidized ferredoxin + 4 Nicotinamide adenine dinucleotide phosphate - reduced + O2 -> Digalactosyldiacylglycerol (1-(9Z,12Z)-octadecadienoyl,2-(4Z,7Z,10Z)-hexadecatrienoyl, 18:2(9Z,12Z)/16:3(4Z,7Z,10Z)) + Reduced ferredoxin + 2 H2O + 4 Nicotinamide adenine dinucleotide phosphate in the cytosol. Digalatcosyldiacylglycerol 16-carbon delta4-desaturase (18:2(9Z,12Z)/16:3(4Z,7Z,10Z)), encoded by BBBOND_0105210-t26_1-p1.
- Digalactosyldiacylglycerol (1-(9Z,12Z)-octadecadienoyl,2-(4Z,7Z,10Z)-hexadecatrienoyl, 18:2(9Z,12Z)/16:3(4Z,7Z,10Z)) + Oxidized ferredoxin + 4 Nicotinamide adenine dinucleotide phosphate - reduced + O2 -> Digalactosyldiacylglycerol (1-(9Z,12Z,15Z)-octadecatrienoyl,2-(4Z,7Z,10Z)-hexadecatrienoyl, 18:3(9Z,12Z,15Z)/16:3(4Z,7Z,10Z)) + Reduced ferredoxin + 2 H2O + 4 Nicotinamide adenine dinucleotide phosphate in the cytosol. Omega-3 desaturase (18:3(9Z,12Z,15Z)/16:3(4Z,7Z,10Z)) (DGDG), encoded by BBBOND_0105210-t26_1-p1.
- Digalactosyldiacylglycerol (1-(9Z,12Z,15Z)-octadecatrienoyl,2-(4Z,7Z,10Z)-hexadecatrienoyl, 18:3(9Z,12Z,15Z)/16:3(4Z,7Z,10Z)) + Oxidized ferredoxin + 4 Nicotinamide adenine dinucleotide phosphate - reduced + O2 -> Digalactosyldiacylglycerol (1-(9Z,12Z,15Z)-octadecatrienoyl,2-(4Z,7Z,10Z,13Z)-hexadecatetraenoyl, 18:3(9Z,12Z,15Z)/16:4(4Z,7Z,10Z,13Z)) + Reduced ferredoxin + 2 H2O + 4 Nicotinamide adenine dinucleotide phosphate in the cytosol. Digalatcosyldiacylglycerol 16-carbon delta4-desaturase (18:3(9Z,12Z,15Z)/16:4(4Z,7Z,10Z,13Z)), encoded by BBBOND_0105210-t26_1-p1.
- 2-Oxoglutarate + 2 Reduced ferredoxin + L-Glutamine -> 2 Oxidized ferredoxin + 2 L-Glutamate + 2 H+ in the cytosol. Glutamate synthase (ferrodoxin dependent), encoded by BBBOND_0105210-t26_1-p1.
- Oxidized ferredoxin + Monogalactosyldiacylglycerol (1-(9Z,12Z)-octadecadienoyl,2-(7Z,10Z)-hexadecadienoyl, 18:2(9Z,12Z)/16:2(7Z,10Z)) + 4 Nicotinamide adenine dinucleotide phosphate - reduced + O2 -> Reduced ferredoxin + 2 H2O + Monogalactosyldiacylglycerol (1-(9Z,12Z)-octadecadienoyl,2-(4Z,7Z,10Z)-hexadecatrienoyl, 18:2(9Z,12Z)/16:3(4Z,7Z,10Z)) + 4 Nicotinamide adenine dinucleotide phosphate in the cytosol. Monogalatcosyldiacylglycerol 16-carbon delta4-desaturase (18:2(9Z,12Z)/16:3(4Z,7Z,10Z)), encoded by BBBOND_0105210-t26_1-p1.
- Reduced ferredoxin + 2 Plastocyanin(Cu2+) -> Oxidized ferredoxin + 4 H+ + 2 Plastocyanin(Cu+) in the cytosol. Cyclic Electron Flow, encoded by BBBOND_0105210-t26_1-p1.
- Digalactosyldiacylglycerol (1-(9Z)-octadecenoyl,2-hexadecanoyl, 18:1(9Z)/16:0) + Oxidized ferredoxin + 4 Nicotinamide adenine dinucleotide phosphate - reduced + O2 -> Digalactosyldiacylglycerol (1-(9Z)-octadecenoyl,2-(7Z)-hexadecenoyl, 18:1(9Z)/16:1(7Z)) + Reduced ferredoxin + 2 H2O + 4 Nicotinamide adenine dinucleotide phosphate in the cytosol. Digalatcosyldiacylglycerol palmitate delta7-desaturase (18:1(9Z)/16:1(7Z)), encoded by BBBOND_0105210-t26_1-p1.
- Digalactosyldiacylglycerol (1-(9Z)-octadecenoyl,2-(7Z)-hexadecenoyl, 18:1(9Z)/16:1(7Z)) + Oxidized ferredoxin + 4 Nicotinamide adenine dinucleotide phosphate - reduced + O2 -> Digalactosyldiacylglycerol (1-(9Z,12Z)-octadecadienoyl,2-(7Z)-hexadecenoyl, 18:2(9Z,12Z)/16:1(7Z)) + Reduced ferredoxin + 2 H2O + 4 Nicotinamide adenine dinucleotide phosphate in the cytosol. Omega-6 desaturase (18:2(9Z,12Z)/16:1(7Z)) (DGDG), encoded by BBBOND_0105210-t26_1-p1.
- Digalactosyldiacylglycerol (1-(9Z,12Z)-octadecadienoyl,2-(7Z)-hexadecenoyl, 18:2(9Z,12Z)/16:1(7Z)) + Oxidized ferredoxin + 4 Nicotinamide adenine dinucleotide phosphate - reduced + O2 -> Digalactosyldiacylglycerol (1-(9Z,12Z)-octadecadienoyl,2-(7Z,10Z)-hexadecadienoyl, 18:2(9Z,12Z)/16:2(7Z,10Z)) + Reduced ferredoxin + 2 H2O + 4 Nicotinamide adenine dinucleotide phosphate in the cytosol. Omega-6 desaturase (18:2(9Z,12Z)/16:2(7Z,10Z)) (DGDG), encoded by BBBOND_0105210-t26_1-p1.
- Digalactosyldiacylglycerol (1-(9Z,12Z)-octadecadienoyl,2-(7Z,10Z)-hexadecadienoyl, 18:2(9Z,12Z)/16:2(7Z,10Z)) + Oxidized ferredoxin + 4 Nicotinamide adenine dinucleotide phosphate - reduced + O2 -> Digalactosyldiacylglycerol (1-(9Z,12Z,15Z)-octadecatrienoyl,2-(7Z,10Z)-hexadecadienoyl, 18:3(9Z,12Z,15Z)/16:2(7Z,10Z)) + Reduced ferredoxin + 2 H2O + 4 Nicotinamide adenine dinucleotide phosphate in the cytosol. Omega-3 desaturase (18:3(9Z,12Z,15Z)/16:2(7Z,10Z)) (DGDG), encoded by BBBOND_0105210-t26_1-p1.
- Digalactosyldiacylglycerol (1-(9Z,12Z,15Z)-octadecatrienoyl,2-(7Z,10Z)-hexadecadienoyl, 18:3(9Z,12Z,15Z)/16:2(7Z,10Z)) + Oxidized ferredoxin + 4 Nicotinamide adenine dinucleotide phosphate - reduced + O2 -> Digalactosyldiacylglycerol (1-(9Z,12Z,15Z)-octadecatrienoyl,2-(4Z,7Z,10Z)-hexadecatrienoyl, 18:3(9Z,12Z,15Z)/16:3(4Z,7Z,10Z)) + Reduced ferredoxin + 2 H2O + 4 Nicotinamide adenine dinucleotide phosphate in the cytosol. Digalatcosyldiacylglycerol 16-carbon delta4-desaturase (18:3(9Z,12Z,15Z)/16:3(4Z,7Z,10Z)), encoded by BBBOND_0105210-t26_1-p1.
- Beta-Carotene + Reduced ferredoxin + O2 -> Echinenone + Oxidized ferredoxin + H2O + 2 H+ in the cytosol. Beta-carotene ketolase, encoded by BBBOND_0105210-t26_1-p1.
- Oxidized ferredoxin + Monogalactosyldiacylglycerol (1-(9Z,12Z)-octadecadienoyl,2-(4Z,7Z,10Z)-hexadecatrienoyl, 18:2(9Z,12Z)/16:3(4Z,7Z,10Z)) + 4 Nicotinamide adenine dinucleotide phosphate - reduced + O2 -> Reduced ferredoxin + 2 H2O + Monogalactosyldiacylglycerol (1-(9Z,12Z)-octadecadienoyl,2-(4Z,7Z,10Z,13Z)-hexadecatetraenoyl, 18:2(9Z,12Z)/16:4(4Z,7Z,10Z,13Z)) + 4 Nicotinamide adenine dinucleotide phosphate in the cytosol. Omega-3 desaturase (18:2(9Z,12Z)/16:4(4Z,7Z,10Z,13Z)), encoded by BBBOND_0105210-t26_1-p1.
- Oxidized ferredoxin + Monogalactosyldiacylglycerol (1-(9Z,12Z)-octadecadienoyl,2-(4Z,7Z,10Z,13Z)-hexadecatetraenoyl, 18:2(9Z,12Z)/16:4(4Z,7Z,10Z,13Z)) + 4 Nicotinamide adenine dinucleotide phosphate - reduced + O2 -> Reduced ferredoxin + 2 H2O + Monogalactosyldiacylglycerol (1-(9Z,12Z,15Z)-octadecatrienoyl,2-(4Z,7Z,10Z,13Z)-hexadecatetraenoyl, 18:3(9Z,12Z,15Z)/16:4(4Z,7Z,10Z,13Z)) + 4 Nicotinamide adenine dinucleotide phosphate in the cytosol. Omega-3 desaturase (18:3(9Z,12Z,15Z)/16:4(4Z,7Z,10Z,13Z)) (MGDG), encoded by BBBOND_0105210-t26_1-p1.
- Oxidized ferredoxin + 4 Nicotinamide adenine dinucleotide phosphate - reduced + O2 + Phosphatidylglycerol (1-(9Z)-octadecenoyl,2-hexadecanoyl, 18:1(9Z)/16:0) -> Reduced ferredoxin + 2 H2O + 4 Nicotinamide adenine dinucleotide phosphate + Phosphatidylglycerol (1-(9Z)-octadecenoyl,2-(3E)-hexadecenoyl, 18:1(9Z)/16:1(3E)) in the cytosol. Phosphatidylglycerol palmitate-delta3t-desaturase (18:1(9Z)/16:1(3E)), encoded by BBBOND_0105210-t26_1-p1.
- Oxidized ferredoxin + 4 Nicotinamide adenine dinucleotide phosphate - reduced + O2 + Phosphatidylglycerol (1-(9Z,12Z)-octadecadienoyl,2-hexadecanoyl, 18:2(9Z,12Z)/16:0) -> Reduced ferredoxin + 2 H2O + 4 Nicotinamide adenine dinucleotide phosphate + Phosphatidylglycerol (1-(9Z,12Z)-octadecadienoyl,2-(3E)-hexadecenoyl, 18:2(9Z,12Z)/16:1(3E)) in the cytosol. Phosphatidylglycerol palmitate-delta3t-desaturase (18:2(9Z,12Z)/16:1(3E)), encoded by BBBOND_0105210-t26_1-p1.
- Oxidized ferredoxin + Monogalactosyldiacylglycerol (1-(9Z)-octadecenoyl,2-(7Z)-hexadecenoyl, 18:1(9Z)/16:1(7Z)) + 4 Nicotinamide adenine dinucleotide phosphate - reduced + O2 -> Reduced ferredoxin + 2 H2O + Monogalactosyldiacylglycerol (1-(9Z)-octadecenoyl,2-(7Z,10Z)-hexadecadienoyl, 18:1(9Z)/16:2(7Z,10Z)) + 4 Nicotinamide adenine dinucleotide phosphate in the cytosol. Omega-6 desaturase (18:1(9Z)/16:2(7Z,10Z)) (MGDG), encoded by BBBOND_0105210-t26_1-p1.
- Oxidized ferredoxin + Monogalactosyldiacylglycerol (1-(9Z)-octadecenoyl,2-(7Z,10Z)-hexadecadienoyl, 18:1(9Z)/16:2(7Z,10Z)) + 4 Nicotinamide adenine dinucleotide phosphate - reduced + O2 -> Reduced ferredoxin + 2 H2O + Monogalactosyldiacylglycerol (1-(9Z,12Z)-octadecadienoyl,2-(7Z,10Z)-hexadecadienoyl, 18:2(9Z,12Z)/16:2(7Z,10Z)) + 4 Nicotinamide adenine dinucleotide phosphate in the cytosol. Omega-6 desaturase (18:2(9Z,12Z)/16:2(7Z,10Z)) (MGDG), encoded by BBBOND_0105210-t26_1-p1.
- Oxidized ferredoxin + Monogalactosyldiacylglycerol (1-(9Z,12Z)-octadecadienoyl,2-(7Z,10Z)-hexadecadienoyl, 18:2(9Z,12Z)/16:2(7Z,10Z)) + 4 Nicotinamide adenine dinucleotide phosphate - reduced + O2 -> Reduced ferredoxin + 2 H2O + Monogalactosyldiacylglycerol (1-(9Z,12Z)-octadecadienoyl,2-(7Z,10Z,13Z)-hexadecatrienoyl, 18:2(9Z,12Z)/16:3(7Z,10Z,13Z)) + 4 Nicotinamide adenine dinucleotide phosphate in the cytosol. Omega-3 desaturase (18:2(9Z,12Z)/16:3(7Z,10Z,13Z)) (MGDG), encoded by BBBOND_0105210-t26_1-p1.
- Oxidized ferredoxin + Monogalactosyldiacylglycerol (1-(9Z,12Z)-octadecadienoyl,2-(7Z,10Z,13Z)-hexadecatrienoyl, 18:2(9Z,12Z)/16:3(7Z,10Z,13Z)) + 4 Nicotinamide adenine dinucleotide phosphate - reduced + O2 -> Reduced ferredoxin + 2 H2O + Monogalactosyldiacylglycerol (1-(9Z,12Z)-octadecadienoyl,2-(4Z,7Z,10Z,13Z)-hexadecatetraenoyl, 18:2(9Z,12Z)/16:4(4Z,7Z,10Z,13Z)) + 4 Nicotinamide adenine dinucleotide phosphate in the cytosol. Monogalatcosyldiacylglycerol 16-carbon delta4-desaturase (18:2(9Z,12Z)/16:4(4Z,7Z,10Z,13Z)), encoded by BBBOND_0105210-t26_1-p1.
- Oxidized ferredoxin + Monogalactosyldiacylglycerol (1-(9Z,12Z)-octadecadienoyl,2-(7Z,10Z,13Z)-hexadecatrienoyl, 18:2(9Z,12Z)/16:3(7Z,10Z,13Z)) + 4 Nicotinamide adenine dinucleotide phosphate - reduced + O2 -> Reduced ferredoxin + 2 H2O + Monogalactosyldiacylglycerol (1-(9Z,12Z,15Z)-octadecatrienoyl,2-(7Z,10Z,13Z)-hexadecatrienoyl, 18:3(9Z,12Z,15Z)/16:3(7Z,10Z,13Z)) + 4 Nicotinamide adenine dinucleotide phosphate in the cytosol. Omega-3 desaturase (18:3(9Z,12Z,15Z)/16:3(7Z,10Z,13Z)) (MGDG), encoded by BBBOND_0105210-t26_1-p1.
- Oxidized ferredoxin + Monogalactosyldiacylglycerol (1-(9Z,12Z,15Z)-octadecatrienoyl,2-(7Z,10Z,13Z)-hexadecatrienoyl, 18:3(9Z,12Z,15Z)/16:3(7Z,10Z,13Z)) + 4 Nicotinamide adenine dinucleotide phosphate - reduced + O2 -> Reduced ferredoxin + 2 H2O + Monogalactosyldiacylglycerol (1-(9Z,12Z,15Z)-octadecatrienoyl,2-(4Z,7Z,10Z,13Z)-hexadecatetraenoyl, 18:3(9Z,12Z,15Z)/16:4(4Z,7Z,10Z,13Z)) + 4 Nicotinamide adenine dinucleotide phosphate in the cytosol. Omega-3 desaturase (18:3(9Z,12Z,15Z)/16:4(4Z,7Z,10Z,13Z)) (MGDG), encoded by BBBOND_0105210-t26_1-p1.
- Oxidized ferredoxin + Monogalactosyldiacylglycerol (1-(9Z,12Z)-octadecadienoyl,2-(7Z,10Z)-hexadecadienoyl, 18:2(9Z,12Z)/16:2(7Z,10Z)) + 4 Nicotinamide adenine dinucleotide phosphate - reduced + O2 -> Reduced ferredoxin + 2 H2O + Monogalactosyldiacylglycerol (1-(9Z,12Z,15Z)-octadecatrienoyl,2-(7Z,10Z)-hexadecadienoyl, 18:3(9Z,12Z,15Z)/16:2(7Z,10Z)) + 4 Nicotinamide adenine dinucleotide phosphate in the cytosol. Omega-3 desaturase (18:3(9Z,12Z,15Z)/16:2(7Z,10Z)) (MGDG), encoded by BBBOND_0105210-t26_1-p1.
- Oxidized ferredoxin + Monogalactosyldiacylglycerol (1-(9Z,12Z,15Z)-octadecatrienoyl,2-(7Z,10Z)-hexadecadienoyl, 18:3(9Z,12Z,15Z)/16:2(7Z,10Z)) + 4 Nicotinamide adenine dinucleotide phosphate - reduced + O2 -> Reduced ferredoxin + 2 H2O + Monogalactosyldiacylglycerol (1-(9Z,12Z,15Z)-octadecatrienoyl,2-(7Z,10Z,13Z)-hexadecatrienoyl, 18:3(9Z,12Z,15Z)/16:3(7Z,10Z,13Z)) + 4 Nicotinamide adenine dinucleotide phosphate in the cytosol. Omega-3 desaturase (18:3(9Z,12Z,15Z)/16:3(7Z,10Z,13Z)) (MGDG), encoded by BBBOND_0105210-t26_1-p1.
- Oxidized ferredoxin + Monogalactosyldiacylglycerol (1-(9Z,12Z,15Z)-octadecatrienoyl,2-(7Z,10Z)-hexadecadienoyl, 18:3(9Z,12Z,15Z)/16:2(7Z,10Z)) + 4 Nicotinamide adenine dinucleotide phosphate - reduced + O2 -> Reduced ferredoxin + 2 H2O + Monogalactosyldiacylglycerol (1-(9Z,12Z,15Z)-octadecatrienoyl,2-(4Z,7Z,10Z)-hexadecatrienoyl, 18:3(9Z,12Z,15Z)/16:3(4Z,7Z,10Z)) + 4 Nicotinamide adenine dinucleotide phosphate in the cytosol. Monogalatcosyldiacylglycerol 16-carbon delta4-desaturase (18:3(9Z,12Z,15Z)/16:3(4Z,7Z,10Z)), encoded by BBBOND_0105210-t26_1-p1.
- Oxidized ferredoxin + Monogalactosyldiacylglycerol (1-(9Z,12Z,15Z)-octadecatrienoyl,2-(4Z,7Z,10Z)-hexadecatrienoyl, 18:3(9Z,12Z,15Z)/16:3(4Z,7Z,10Z)) + 4 Nicotinamide adenine dinucleotide phosphate - reduced + O2 -> Reduced ferredoxin + 2 H2O + Monogalactosyldiacylglycerol (1-(9Z,12Z,15Z)-octadecatrienoyl,2-(4Z,7Z,10Z,13Z)-hexadecatetraenoyl, 18:3(9Z,12Z,15Z)/16:4(4Z,7Z,10Z,13Z)) + 4 Nicotinamide adenine dinucleotide phosphate in the cytosol. Monogalatcosyldiacylglycerol 16-carbon delta4-desaturase (18:3(9Z,12Z,15Z)/16:4(4Z,7Z,10Z,13Z)), encoded by BBBOND_0105210-t26_1-p1.
- Oxidized ferredoxin + Monogalactosyldiacylglycerol (1-(9Z)-octadecenoyl,2-(7Z,10Z)-hexadecadienoyl, 18:1(9Z)/16:2(7Z,10Z)) + 4 Nicotinamide adenine dinucleotide phosphate - reduced + O2 -> Reduced ferredoxin + 2 H2O + Monogalactosyldiacylglycerol (1-(9Z)-octadecenoyl,2-(7Z,10Z,13Z)-hexadecatrienoyl, 18:1(9Z)/16:3(7Z,10Z,13Z)) + 4 Nicotinamide adenine dinucleotide phosphate in the cytosol. Omega-3 desaturase (18:1(9Z)/16:3(7Z,10Z,13Z)) (MGDG), encoded by BBBOND_0105210-t26_1-p1.
- Oxidized ferredoxin + Monogalactosyldiacylglycerol (1-(9Z)-octadecenoyl,2-(7Z,10Z,13Z)-hexadecatrienoyl, 18:1(9Z)/16:3(7Z,10Z,13Z)) + 4 Nicotinamide adenine dinucleotide phosphate - reduced + O2 -> Reduced ferredoxin + 2 H2O + Monogalactosyldiacylglycerol (1-(9Z)-octadecenoyl,2-(4Z,7Z,10Z,13Z)-hexadecatetraenoyl, 18:1(9Z)/16:4(4Z,7Z,10Z,13Z)) + 4 Nicotinamide adenine dinucleotide phosphate in the cytosol. Monogalatcosyldiacylglycerol 16-carbon delta4-desaturase (18:1(9Z)/16:4(4Z,7Z,10Z,13Z)), encoded by BBBOND_0105210-t26_1-p1.
- Oxidized ferredoxin + Monogalactosyldiacylglycerol (1-(9Z)-octadecenoyl,2-(4Z,7Z,10Z,13Z)-hexadecatetraenoyl, 18:1(9Z)/16:4(4Z,7Z,10Z,13Z)) + 4 Nicotinamide adenine dinucleotide phosphate - reduced + O2 -> Reduced ferredoxin + 2 H2O + Monogalactosyldiacylglycerol (1-(9Z,12Z)-octadecadienoyl,2-(4Z,7Z,10Z,13Z)-hexadecatetraenoyl, 18:2(9Z,12Z)/16:4(4Z,7Z,10Z,13Z)) + 4 Nicotinamide adenine dinucleotide phosphate in the cytosol. Omega-6 desaturase (18:2(9Z,12Z)/16:4(4Z,7Z,10Z,13Z)), encoded by BBBOND_0105210-t26_1-p1.
- Oxidized ferredoxin + Monogalactosyldiacylglycerol (1-(9Z)-octadecenoyl,2-(7Z,10Z,13Z)-hexadecatrienoyl, 18:1(9Z)/16:3(7Z,10Z,13Z)) + 4 Nicotinamide adenine dinucleotide phosphate - reduced + O2 -> Reduced ferredoxin + 2 H2O + Monogalactosyldiacylglycerol (1-(9Z,12Z)-octadecadienoyl,2-(7Z,10Z,13Z)-hexadecatrienoyl, 18:2(9Z,12Z)/16:3(7Z,10Z,13Z)) + 4 Nicotinamide adenine dinucleotide phosphate in the cytosol. Omega-6 desaturase (18:2(9Z,12Z)/16:3(7Z,10Z,13Z)) (MGDG), encoded by BBBOND_0105210-t26_1-p1.
- Digalactosyldiacylglycerol (1-(9Z)-octadecenoyl,2-(7Z,10Z)-hexadecadienoyl, 18:1(9Z)/16:2(7Z,10Z)) + Oxidized ferredoxin + 4 Nicotinamide adenine dinucleotide phosphate - reduced + O2 -> Digalactosyldiacylglycerol (1-(9Z)-octadecenoyl,2-(7Z,10Z,13Z)-hexadecatrienoyl, 18:1(9Z)/16:3(7Z,10Z,13Z)) + Reduced ferredoxin + 2 H2O + 4 Nicotinamide adenine dinucleotide phosphate in the cytosol. Omega-3 desaturase (18:1(9Z)/16:3(7Z,10Z,13Z)) (DGDG), encoded by BBBOND_0105210-t26_1-p1.
- Digalactosyldiacylglycerol (1-(9Z)-octadecenoyl,2-(7Z,10Z,13Z)-hexadecatrienoyl, 18:1(9Z)/16:3(7Z,10Z,13Z)) + Oxidized ferredoxin + 4 Nicotinamide adenine dinucleotide phosphate - reduced + O2 -> Digalactosyldiacylglycerol (1-(9Z,12Z)-octadecadienoyl,2-(7Z,10Z,13Z)-hexadecatrienoyl, 18:2(9Z,12Z)/16:3(7Z,10Z,13Z)) + Reduced ferredoxin + 2 H2O + 4 Nicotinamide adenine dinucleotide phosphate in the cytosol. Omega-6 desaturase (18:2(9Z,12Z)/16:3(7Z,10Z,13Z)) (DGDG), encoded by BBBOND_0105210-t26_1-p1.
- Digalactosyldiacylglycerol (1-(9Z,12Z)-octadecadienoyl,2-(7Z,10Z,13Z)-hexadecatrienoyl, 18:2(9Z,12Z)/16:3(7Z,10Z,13Z)) + Oxidized ferredoxin + 4 Nicotinamide adenine dinucleotide phosphate - reduced + O2 -> Digalactosyldiacylglycerol (1-(9Z,12Z,15Z)-octadecatrienoyl,2-(7Z,10Z,13Z)-hexadecatrienoyl, 18:3(9Z,12Z,15Z)/16:3(7Z,10Z,13Z)) + Reduced ferredoxin + 2 H2O + 4 Nicotinamide adenine dinucleotide phosphate in the cytosol. Omega-3 desaturase (18:3(9Z,12Z,15Z)/16:3(7Z,10Z,13Z)) (DGDG), encoded by BBBOND_0105210-t26_1-p1.
- Digalactosyldiacylglycerol (1-(9Z,12Z,15Z)-octadecatrienoyl,2-(7Z,10Z,13Z)-hexadecatrienoyl, 18:3(9Z,12Z,15Z)/16:3(7Z,10Z,13Z)) + Oxidized ferredoxin + 4 Nicotinamide adenine dinucleotide phosphate - reduced + O2 -> Digalactosyldiacylglycerol (1-(9Z,12Z,15Z)-octadecatrienoyl,2-(4Z,7Z,10Z,13Z)-hexadecatetraenoyl, 18:3(9Z,12Z,15Z)/16:4(4Z,7Z,10Z,13Z)) + Reduced ferredoxin + 2 H2O + 4 Nicotinamide adenine dinucleotide phosphate in the cytosol. Omega-3 desaturase (18:3(9Z,12Z,15Z)/16:4(4Z,7Z,10Z,13Z)) (DGDG), encoded by BBBOND_0105210-t26_1-p1.
- Oxidized ferredoxin + 4 Nicotinamide adenine dinucleotide phosphate - reduced + O2 + Phosphatidylglycerol (1-(9Z,12Z)-octadecadienoyl,2-hexadecanoyl, 18:2(9Z,12Z)/16:0) -> Reduced ferredoxin + 2 H2O + 4 Nicotinamide adenine dinucleotide phosphate + Phosphatidylglycerol (1-(9Z,12Z,15Z)-octadecatrienoyl,2-hexadecanoyl, 18:3(9Z,12Z,15Z)/16:0) in the cytosol. Omega-3 desaturase (18:3(9Z,12Z,15Z)/16:0) (PG), encoded by BBBOND_0105210-t26_1-p1.
- Oxidized ferredoxin + 4 Nicotinamide adenine dinucleotide phosphate - reduced + O2 + Phosphatidylglycerol (1-(9Z,12Z,15Z)-octadecatrienoyl,2-hexadecanoyl, 18:3(9Z,12Z,15Z)/16:0) -> Reduced ferredoxin + 2 H2O + 4 Nicotinamide adenine dinucleotide phosphate + Phosphatidylglycerol (1-(9Z,12Z,15Z)-octadecatrienoyl,2-(3E)-hexadecenoyl, 18:3(9Z,12Z,15Z)/16:1(3E)) in the cytosol. Phosphatidylglycerol palmitate-delta3t-desaturase (18:3(9Z,12Z,15Z)/16:1(3E)), encoded by BBBOND_0105210-t26_1-p1.
- Digalactosyldiacylglycerol (1-(9Z)-octadecenoyl,2-hexadecanoyl, 18:1(9Z)/16:0) + Oxidized ferredoxin + 4 Nicotinamide adenine dinucleotide phosphate - reduced + O2 -> Digalactosyldiacylglycerol (1-(9Z,12Z)-octadecadienoyl,2-hexadecanoyl, 18:2(9Z,12Z)/16:0) + Reduced ferredoxin + 2 H2O + 4 Nicotinamide adenine dinucleotide phosphate in the cytosol. Omega-6 desaturase (18:2(9Z,12Z)/16:0) (DGDG), encoded by BBBOND_0105210-t26_1-p1.
- Digalactosyldiacylglycerol (1-(9Z,12Z)-octadecadienoyl,2-hexadecanoyl, 18:2(9Z,12Z)/16:0) + Oxidized ferredoxin + 4 Nicotinamide adenine dinucleotide phosphate - reduced + O2 -> Digalactosyldiacylglycerol (1-(9Z,12Z)-octadecadienoyl,2-(7Z)-hexadecenoyl, 18:2(9Z,12Z)/16:1(7Z)) + Reduced ferredoxin + 2 H2O + 4 Nicotinamide adenine dinucleotide phosphate in the cytosol. Digalatcosyldiacylglycerol palmitate delta7-desaturase (18:2(9Z,12Z)/16:1(7Z)), encoded by BBBOND_0105210-t26_1-p1.
- Digalactosyldiacylglycerol (1-(9Z,12Z)-octadecadienoyl,2-hexadecanoyl, 18:2(9Z,12Z)/16:0) + Oxidized ferredoxin + 4 Nicotinamide adenine dinucleotide phosphate - reduced + O2 -> Digalactosyldiacylglycerol (1-(9Z,12Z,15Z)-octadecatrienoyl,2-hexadecanoyl, 18:3(9Z,12Z,15Z)/16:0) + Reduced ferredoxin + 2 H2O + 4 Nicotinamide adenine dinucleotide phosphate in the cytosol. Omega-3 desaturase (18:3(9Z,12Z,15Z)/16:0) (DGDG), encoded by BBBOND_0105210-t26_1-p1.
- Oxidized ferredoxin + 4 Nicotinamide adenine dinucleotide phosphate - reduced + O2 + Phosphatidylglycerol (1-(9Z)-octadecenoyl,2-hexadecanoyl, 18:1(9Z)/16:0) -> Reduced ferredoxin + 2 H2O + 4 Nicotinamide adenine dinucleotide phosphate + Phosphatidylglycerol (1-(9Z,12Z)-octadecadienoyl,2-hexadecanoyl, 18:2(9Z,12Z)/16:0) in the cytosol. Omega-6 desaturase (18:2(9Z,12Z)/16:0) (PG), encoded by BBBOND_0105210-t26_1-p1.
- Oxidized ferredoxin + Glycolate -> Reduced ferredoxin + Glyoxylate in the cytosol. Glycolate dehydrogenase, encoded by BBBOND_0402400-t26_1-p1.
- Oxidized ferredoxin + Monogalactosyldiacylglycerol (1-(9Z,12Z)-octadecadienoyl,2-hexadecanoyl, 18:2(9Z,12Z)/16:0) + 4 Nicotinamide adenine dinucleotide phosphate - reduced + O2 -> Reduced ferredoxin + 2 H2O + Monogalactosyldiacylglycerol (1-(9Z,12Z,15Z)-octadecatrienoyl,2-hexadecanoyl, 18:3(9Z,12Z,15Z)/16:0) + 4 Nicotinamide adenine dinucleotide phosphate in the cytosol. Omega-3 desaturase (18:3(9Z,12Z,15Z)/16:0) (MGDG), encoded by BBBOND_0105210-t26_1-p1.
- Oxidized ferredoxin + Monogalactosyldiacylglycerol (1-(9Z,12Z)-octadecadienoyl,2-(4Z,7Z,10Z)-hexadecatrienoyl, 18:2(9Z,12Z)/16:3(4Z,7Z,10Z)) + 4 Nicotinamide adenine dinucleotide phosphate - reduced + O2 -> Reduced ferredoxin + 2 H2O + Monogalactosyldiacylglycerol (1-(9Z,12Z,15Z)-octadecatrienoyl,2-(4Z,7Z,10Z)-hexadecatrienoyl, 18:3(9Z,12Z,15Z)/16:3(4Z,7Z,10Z)) + 4 Nicotinamide adenine dinucleotide phosphate in the cytosol. Omega-3 desaturase (18:3(9Z,12Z,15Z)/16:3(4Z,7Z,10Z)) (MGDG), encoded by BBBOND_0105210-t26_1-p1.
- Oxidized ferredoxin + Monogalactosyldiacylglycerol (1-(9Z,12Z)-octadecadienoyl,2-(7Z)-hexadecenoyl, 18:2(9Z,12Z)/16:1(7Z)) + 4 Nicotinamide adenine dinucleotide phosphate - reduced + O2 -> Reduced ferredoxin + 2 H2O + Monogalactosyldiacylglycerol (1-(9Z,12Z)-octadecadienoyl,2-(7Z,10Z)-hexadecadienoyl, 18:2(9Z,12Z)/16:2(7Z,10Z)) + 4 Nicotinamide adenine dinucleotide phosphate in the cytosol. Omega-6 desaturase (18:2(9Z,12Z)/16:2(7Z,10Z)) (MGDG), encoded by BBBOND_0105210-t26_1-p1.
- Oxidized ferredoxin + 4 Nicotinamide adenine dinucleotide phosphate - reduced + O2 + Palmitoyl-ACP (n-C16:0ACP) -> Reduced ferredoxin + 2 H2O + Cis-hexadec-9-enoyl-[acyl-carrier protein] (n-C16:1) + 4 Nicotinamide adenine dinucleotide phosphate in the cytosol. Acyl-[acyl-carrier-protein] delta9-desaturase ((9Z)-n-C16:1), encoded by (BBBOND_0105210-t26_1-p1 and BBBOND_0401840-t26_1-p1) or BBBOND_0401840-t26_1-p1.
- Oxidized ferredoxin + 4 Nicotinamide adenine dinucleotide phosphate - reduced + O2 + Sulfoquinovosyldiacylglycerol (1-(9Z,12Z)-octadecadienoyl,2-hexadecanoyl, 18:2(9Z,12Z)/16:0) -> Reduced ferredoxin + 2 H2O + 4 Nicotinamide adenine dinucleotide phosphate + Sulfoquinovosyldiacylglycerol (1-(9Z,12Z,15Z)-octadecatrienoyl,2-hexadecanoyl, 18:3(9Z,12Z,15Z)/16:0) in the cytosol. Omega-3 desaturase (18:3(9Z,12Z,15Z)/16:0) (SQDG), encoded by BBBOND_0105210-t26_1-p1.
- Oxidized ferredoxin + 4 Nicotinamide adenine dinucleotide phosphate - reduced + O2 + Sulfoquinovosyldiacylglycerol (1-(9Z)-octadecenoyl,2-hexadecanoyl, 18:1(9Z)/16:0) -> Reduced ferredoxin + 2 H2O + 4 Nicotinamide adenine dinucleotide phosphate + Sulfoquinovosyldiacylglycerol (1-(9Z,12Z)-octadecadienoyl,2-hexadecanoyl, 18:2(9Z,12Z)/16:0) in the cytosol. Omega-6 desaturase (18:2(9Z,12Z)/16:0) (SQDG), encoded by BBBOND_0105210-t26_1-p1.
- Digalactosyldiacylglycerol (1-(9Z)-octadecenoyl,2-(7Z,10Z)-hexadecadienoyl, 18:1(9Z)/16:2(7Z,10Z)) + Oxidized ferredoxin + 4 Nicotinamide adenine dinucleotide phosphate - reduced + O2 -> Digalactosyldiacylglycerol (1-(9Z,12Z)-octadecadienoyl,2-(7Z,10Z)-hexadecadienoyl, 18:2(9Z,12Z)/16:2(7Z,10Z)) + Reduced ferredoxin + 2 H2O + 4 Nicotinamide adenine dinucleotide phosphate in the cytosol. Omega-6 desaturase (18:2(9Z,12Z)/16:2(7Z,10Z)) (DGDG), encoded by BBBOND_0105210-t26_1-p1.
- Digalactosyldiacylglycerol (1-(9Z,12Z)-octadecadienoyl,2-(7Z,10Z)-hexadecadienoyl, 18:2(9Z,12Z)/16:2(7Z,10Z)) + Oxidized ferredoxin + 4 Nicotinamide adenine dinucleotide phosphate - reduced + O2 -> Digalactosyldiacylglycerol (1-(9Z,12Z)-octadecadienoyl,2-(7Z,10Z,13Z)-hexadecatrienoyl, 18:2(9Z,12Z)/16:3(7Z,10Z,13Z)) + Reduced ferredoxin + 2 H2O + 4 Nicotinamide adenine dinucleotide phosphate in the cytosol. Omega-3 desaturase (18:2(9Z,12Z)/16:3(7Z,10Z,13Z)) (DGDG), encoded by BBBOND_0105210-t26_1-p1.
- Digalactosyldiacylglycerol (1-(9Z)-octadecenoyl,2-(7Z,10Z)-hexadecadienoyl, 18:1(9Z)/16:2(7Z,10Z)) + Oxidized ferredoxin + 4 Nicotinamide adenine dinucleotide phosphate - reduced + O2 -> Digalactosyldiacylglycerol (1-(9Z)-octadecenoyl,2-(4Z,7Z,10Z)-hexadecatrienoyl, 18:1(9Z)/16:3(4Z,7Z,10Z)) + Reduced ferredoxin + 2 H2O + 4 Nicotinamide adenine dinucleotide phosphate in the cytosol. Digalatcosyldiacylglycerol 16-carbon delta4-desaturase (18:1(9Z)/16:3(4Z,7Z,10Z)), encoded by BBBOND_0105210-t26_1-p1.
- Digalactosyldiacylglycerol (1-(9Z)-octadecenoyl,2-(4Z,7Z,10Z)-hexadecatrienoyl, 18:1(9Z)/16:3(4Z,7Z,10Z)) + Oxidized ferredoxin + 4 Nicotinamide adenine dinucleotide phosphate - reduced + O2 -> Digalactosyldiacylglycerol (1-(9Z,12Z)-octadecadienoyl,2-(4Z,7Z,10Z)-hexadecatrienoyl, 18:2(9Z,12Z)/16:3(4Z,7Z,10Z)) + Reduced ferredoxin + 2 H2O + 4 Nicotinamide adenine dinucleotide phosphate in the cytosol. Omega-6 desaturase (18:2(9Z,12Z)/16:3(4Z,7Z,10Z)), encoded by BBBOND_0105210-t26_1-p1.